Thiamine metabolism in Marvinbryantia formatexigens
Subsystem of Marvinbryantia_formatexigens_I_52_DSM_14469 (opencobra/cobratoolbox), a genome-scale metabolic model of Marvinbryantia formatexigens. It holds 7 reactions and 8 genes.

1. 4-amino-5-hydroxymethyl-2-methylpyrimidine synthetase
   H2O + 5-amino-1-(5-phospho-D-ribosyl)imidazole => phosphate + 4-Amino-5-hydroxymethyl-2-methylpyrimidine + glycolaldehyde + 0.5 O2  (cytosol)
   Genes: 478749.5.peg.895

2. hydroxymethylpyrimidine kinase (ATP), EC 2.7.1.49
   ATP + 4-Amino-5-hydroxymethyl-2-methylpyrimidine => H+ + ADP + 4-Amino-2-methyl-5-phosphomethylpyrimidine  (cytosol)
   Genes: 478749.5.peg.898

3. phosphomethylpyrimidine kinase, EC 2.7.4.7
   ATP + 4-Amino-2-methyl-5-phosphomethylpyrimidine => ADP + 2-Methyl-4-amino-5-hydroxymethylpyrimidine diphosphate  (cytosol)
   Genes: 478749.5.peg.898

4. thiamine-phosphate diphosphorylase, EC 2.5.1.3
   H+ + 4-Methyl-5-(2-phosphoethyl)-thiazole + 2-Methyl-4-amino-5-hydroxymethylpyrimidine diphosphate => Diphosphate + Thiamin monophosphate  (cytosol)
   Genes: 478749.5.peg.897

5. hydroxyethylthiazole kinase, EC 2.7.1.50
   ATP + 4-Methyl-5-(2-hydroxyethyl)-thiazole => H+ + ADP + 4-Methyl-5-(2-phosphoethyl)-thiazole  (cytosol)
   Genes: 478749.5.peg.896

6. thiazole phosphate synthesis
   ATP + L-cysteine + 1-deoxy-D-xylulose 5-phosphate + L-tyrosine => H+ + H2O + CO2 + AMP + Diphosphate + L-alanine + 4-Methyl-5-(2-phosphoethyl)-thiazole + 4-Hydroxy-benzyl alcohol  (cytosol)
   Genes: (478749.5.peg.1800 and 478749.5.peg.2430) or (478749.5.peg.1800 and 478749.5.peg.3314)

7. Thiamin pyrophosphokinase (EC 2.7.6.2)
   ATP + Thiamin => H+ + AMP + Thiamine diphosphate  (cytosol)
   Genes: 478749.5.peg.2568

Genes: 478749.5.peg.895, 478749.5.peg.896, 478749.5.peg.898, 478749.5.peg.1800, 478749.5.peg.2430, 478749.5.peg.3314, 478749.5.peg.2568, 478749.5.peg.897